AGORA2 Streptococcus pneumoniae 5652 06: Terpenoid backbone biosynthesis
Organism: Streptococcus pneumoniae 5652 06
9 reactions and 1 gene.

1. 1-deoxy-D-xylulose 5-phosphate synthase, EC 4.1.3.37
   Glyceraldehyde 3-phosphate + H+ + Pyruvate -> CO2 + 1-deoxy-D-xylulose 5-phosphate  (cytosol)

2. 1-deoxy-D-xylulose reductoisomerase, EC 1.1.1.267
   1-deoxy-D-xylulose 5-phosphate + H+ + NADPH -> 2-C-methyl-D-erythritol 4-phosphate + NADP+  (cytosol)

3. 2-C-methyl-D-erythritol 4-phosphate cytidylyltransferase, EC 2.7.7.60
   2-C-methyl-D-erythritol 4-phosphate + CTP + H+ -> 4-(cytidine 5-diphospho)-2-C-methyl-D-erythritol + Diphosphate  (cytosol)
   Genes: CN29_RS08060

4. 4-(cytidine 5-diphospho)-2-C-methyl-D-erythritol kinase, EC 2.7.1.148
   4-(cytidine 5-diphospho)-2-C-methyl-D-erythritol + ATP -> 2-phospho-4-(cytidine 5-diphospho)-2-C-methyl-D-erythritol + ADP + H+  (cytosol)

5. 2-C-methyl-D-erythritol 2,4-cyclodiphosphate synthase, EC 4.6.1.12
   2-phospho-4-(cytidine 5-diphospho)-2-C-methyl-D-erythritol -> 2-C-methyl-D-erythritol 2,4-cyclodiphosphate + CMP  (cytosol)

6. 2C-methyl-D-erythritol 2,4 cyclodiphosphate dehydratase, EC 1.17.7.1
   2-C-methyl-D-erythritol 2,4-cyclodiphosphate + NADH -> 1-hydroxy-2-methyl-2-(E)-butenyl 4-diphosphate + H2O + NAD+  (cytosol)

7. 1-hydroxy-2-methyl-2-(E)-butenyl 4-diphosphate reductase (dmpp), EC 1.17.1.2
   1-hydroxy-2-methyl-2-(E)-butenyl 4-diphosphate + H+ + NADH -> Dimethylallyl diphosphate + H2O + NAD+  (cytosol)

8. prenyl transferase, EC 2.5.1.30
   Farnesyl diphosphate + 4 Isopentenyl diphosphate -> all-trans-Heptaprenyl diphosphate + 4 Diphosphate  (cytosol)

9. all-trans-Heptaprenyltransferase, EC 2.5.1.90
   all-trans-Heptaprenyl diphosphate + Isopentenyl diphosphate -> all-trans-Octaprenyl diphosphate + Diphosphate  (cytosol)